Path2Models BMID000000140957: Valine, leucine and isoleucine biosynthesis
Organism: Saccharopolyspora erythraea (strain NRRL 23338)
24 reactions and 48 genes.
The model assigns no subsystems; reactions are grouped by the KEGG pathway of their KEGG reaction, so a group may be only a fragment of its pathway. Arrows are two-way because the pipeline did not curate directions.

1. R03898, EC 4.2.1.35
   H2O + citraconate(2-) <-> D-erythro-3-methylmalate(2-)  (intracellular)
   Genes: leuD or leuC

2. (2R,3S)-3-methylmalate:NAD+ oxidoreductase, EC 1.1.1.85, 1.1.1.n5
   NADH(2-) + CO(2) + 2-oxobutanoate <-> D-erythro-3-methylmalate(2-) + NAD(+)  (intracellular)
   Genes: SACE_RS15480 or SACE_RS29540

3. 3-Isopropylmalate:NAD+ oxidoreductase, EC 1.1.1.85
   H(+) + NADH(2-) + (2S)-2-isopropyl-3-oxosuccinate(2-) <-> NAD(+) + (2R,3S)-3-isopropylmalate(2-)  (intracellular)
   Genes: SACE_RS15480 or SACE_RS29540 or MetaCyc_GD36_203153_MONOMER or MetaCyc_GD36_203451_MONOMER or MetaCyc_GD36_204560_MONOMER or MetaCyc_GD36_206019_MONOMER

4. 3-Isopropylmalate hydro-lyase, EC 4.2.1.33
   (2R,3S)-3-isopropylmalate(2-) <-> 2-isopropylmaleate(2-) + H2O  (intracellular)
   Genes: leuD or leuC or MetaCyc_GD36_206005_MONOMER or MetaCyc_GD36_206006_MONOMER

5. 2-Isopropylmalate hydro-lyase, EC 4.2.1.33
   (2S)-2-isopropylmalate(2-) <-> 2-isopropylmaleate(2-) + H2O  (intracellular)
   Genes: leuD or leuC or MetaCyc_GD36_206005_MONOMER or MetaCyc_GD36_206006_MONOMER

6. L-leucine:NAD+ oxidoreductase (deaminating), EC 1.4.1.9
   H(+) + NADH(2-) + NH4(+) + 4-methyl-2-oxopentanoate <-> L-leucine zwitterion + H2O + NAD(+)  (intracellular)
   Genes: SACE_RS08100 or SACE_RS38655

7. L-Leucine:2-oxoglutarate aminotransferase, EC 2.6.1.42, 2.6.1.6, 2.6.1.67
   4-methyl-2-oxopentanoate + L-glutamate <-> L-leucine zwitterion + 2-oxoglutarate  (intracellular)
   Genes: SACE_RS08100 or SACE_RS38655 or MetaCyc_GD36_201642_MONOMER or MetaCyc_GD36_202115_MONOMER

8. L-Valine:2-oxoglutarate aminotransferase, EC 2.6.1.42, 2.6.1.6
   3-methyl-2-oxobutanoate + L-glutamate <-> L-valine zwitterion + 2-oxoglutarate  (intracellular)
   Genes: SACE_RS08100 or SACE_RS38655 or SACE_RS22130 or MetaCyc_GD36_201642_MONOMER or MetaCyc_GD36_202115_MONOMER

9. L-Isoleucine:2-oxoglutarate aminotransferase, EC 2.6.1.42, 2.6.1.67
   2-oxoglutarate + L-isoleucine zwitterion <-> (S)-3-methyl-2-oxovalerate + L-glutamate  (intracellular)
   Genes: SACE_RS08100 or SACE_RS38655 or MetaCyc_GD36_201642_MONOMER or MetaCyc_GD36_202115_MONOMER

10. (R)-2,3-Dihydroxy-3-methylpentanoate hydro-lyase, EC 4.2.1.9
   H2O + (S)-3-methyl-2-oxovalerate <-> (2R,3R)-2,3-dihydroxy-3-methylpentanoate  (intracellular)
   Genes: ilvD or SACE_RS28075 or ilvD or MetaCyc_GD36_201268_MONOMER or MetaCyc_GD36_205731_MONOMER or MetaCyc_GD36_206026_MONOMER

11. (R)-2,3-Dihydroxy-3-methylpentanoate:NADP+ oxidoreductase (isomerizing), EC 1.1.1.86
   H(+) + (R)-3-hydroxy-3-methyl-2-oxopentanoate + NADPH <-> (2R,3R)-2,3-dihydroxy-3-methylpentanoate + NADP(+)  (intracellular)
   Genes: ilvC

12. (R)-2,3-Dihydroxy-3-methylbutanoate:NADP+ oxidoreductase (isomerizing), EC 1.1.1.86
   H(+) + 3-hydroxy-3-methyl-2-oxobutanoate + NADPH <-> NADP(+) + 2,3-dihydroxy-3-methylbutanoate  (intracellular)
   Genes: ilvC

13. 2,3-Dihydroxy-3-methylbutanoate hydro-lyase, EC 4.2.1.9
   2,3-dihydroxy-3-methylbutanoate <-> H2O + 3-methyl-2-oxobutanoate  (intracellular)
   Genes: ilvD or SACE_RS28075 or ilvD or MetaCyc_GD36_201268_MONOMER or MetaCyc_GD36_205731_MONOMER or MetaCyc_GD36_206026_MONOMER

14. acetyl-CoA:3-methyl-2-oxobutanoate C-acetyltransferase (thioester-hydrolysing, carboxymethyl-forming), EC 2.3.3.13, 4.1.3.12
   H2O + acetyl-CoA(4-) + 3-methyl-2-oxobutanoate <-> H(+) + CoA + (2S)-2-isopropylmalate(2-)  (intracellular)
   Genes: leuA or leuA or cimA or MetaCyc_GD36_200273_MONOMER or MetaCyc_GD36_205581_MONOMER or MetaCyc_GD36_206016_MONOMER

15. L-Valine:pyruvate aminotransferase, EC 2.6.1.66
   3-methyl-2-oxobutanoate + L-alanine zwitterion <-> L-valine zwitterion + pyruvate  (intracellular)
   Genes: SACE_RS22130 or SACE_RS08100 or SACE_RS38655 or MetaCyc_GD36_207242_MONOMER or MetaCyc_GD36_204516_MONOMER

16. pyruvate:2-oxobutanoate acetaldehydetransferase (decarboxylating), EC 2.2.1.6, 4.1.3.18
   H(+) + 2-oxobutanoate + pyruvate <-> (S)-2-hydroxy-2-ethyl-3-oxobutanoate + CO(2)  (intracellular)
   Genes: SACE_RS02970 or SACE_RS16795 or SACE_RS18950 or SACE_RS22135 or SACE_RS26995 or ilvN or SACE_RS29565 or MetaCyc_GD36_200602_MONOMER or MetaCyc_GD36_203421_MONOMER or MetaCyc_GD36_204517_MONOMER or MetaCyc_GD36_205507_MONOMER or MetaCyc_GD36_206023_MONOMER or MetaCyc_GD36_206024_MONOMER

17. (S)-2-Aceto-2-hydroxybutanoate:NADP+ oxidoreductase (isomerizing), EC 1.1.1.86, 5.4.99.3
   (S)-2-hydroxy-2-ethyl-3-oxobutanoate <-> (R)-3-hydroxy-3-methyl-2-oxopentanoate  (intracellular)
   Genes: ilvC

18. pyruvate:pyruvate acetaldehydetransferase (decarboxylating), EC 2.2.1.6, 4.1.3.18
   H(+) + 2 pyruvate <-> CO(2) + 2-acetyllactate  (intracellular)
   Genes: SACE_RS02970 or SACE_RS16795 or SACE_RS18950 or SACE_RS22135 or SACE_RS26995 or ilvN or SACE_RS29565 or MetaCyc_GD36_200602_MONOMER or MetaCyc_GD36_203421_MONOMER or MetaCyc_GD36_204517_MONOMER or MetaCyc_GD36_205507_MONOMER or MetaCyc_GD36_206023_MONOMER or MetaCyc_GD36_206024_MONOMER

19. 2-Acetolactate methylmutase, EC 1.1.1.86, 5.4.99.3
   3-hydroxy-3-methyl-2-oxobutanoate <-> 2-acetyllactate  (intracellular)
   Genes: ilvC

20. R01652, EC 1.1.1.85
   H(+) + (2S)-2-isopropyl-3-oxosuccinate(2-) <-> CO(2) + 4-methyl-2-oxopentanoate  (intracellular)
   Genes: SACE_RS15480 or SACE_RS29540

21. L-Valine:NAD+ oxidoreductase(deaminating), EC 1.4.1.23, 1.4.1.9
   H(+) + NADH(2-) + NH4(+) + 3-methyl-2-oxobutanoate <-> L-valine zwitterion + H2O + NAD(+)  (intracellular)
   Genes: SACE_RS08100 or SACE_RS38655 or SACE_RS22130

22. L-Isoleucine:NAD+ oxidoreductase(deaminating), EC 1.4.1.9
   H2O + L-isoleucine zwitterion + NAD(+) <-> H(+) + NADH(2-) + NH4(+) + (S)-3-methyl-2-oxovalerate  (intracellular)
   Genes: SACE_RS08100 or SACE_RS38655

23. L-threonine ammonia-lyase (2-oxobutanoate-forming), EC 4.3.1.19
   NH4(+) + 2-oxobutanoate <-> L-threonine zwitterion  (intracellular)
   Genes: ilvA or SACE_RS16510 or ilvA or MetaCyc_GD36_204453_MONOMER or MetaCyc_GD36_206240_MONOMER or MetaCyc_GD36_200895_MONOMER or MetaCyc_GD36_203361_MONOMER or MetaCyc_GD36_204308_MONOMER

24. (R)-2-Methylmalate hydro-lyase, EC 4.2.1.35
   H2O + citraconate(2-) <-> D-citramalate(2-)  (intracellular)
   Genes: leuD or leuC

Genes: ilvA, SACE_RS16510, MetaCyc_GD36_204453_MONOMER, MetaCyc_GD36_206240_MONOMER, MetaCyc_GD36_200895_MONOMER, MetaCyc_GD36_203361_MONOMER, MetaCyc_GD36_204308_MONOMER, SACE_RS08100, SACE_RS38655, SACE_RS22130, MetaCyc_GD36_201642_MONOMER, MetaCyc_GD36_202115_MONOMER, leuD, leuC, SACE_RS15480, SACE_RS29540, ilvC, MetaCyc_GD36_206005_MONOMER, MetaCyc_GD36_206006_MONOMER, MetaCyc_GD36_203153_MONOMER, MetaCyc_GD36_203451_MONOMER, MetaCyc_GD36_204560_MONOMER, MetaCyc_GD36_206019_MONOMER, leuA, cimA, MetaCyc_GD36_200273_MONOMER, MetaCyc_GD36_205581_MONOMER, MetaCyc_GD36_206016_MONOMER, MetaCyc_GD36_207242_MONOMER, MetaCyc_GD36_204516_MONOMER, ilvD, SACE_RS28075, MetaCyc_GD36_201268_MONOMER, MetaCyc_GD36_205731_MONOMER, MetaCyc_GD36_206026_MONOMER, SACE_RS02970, SACE_RS16795, SACE_RS18950, SACE_RS22135, SACE_RS26995, ilvN, SACE_RS29565, MetaCyc_GD36_200602_MONOMER, MetaCyc_GD36_203421_MONOMER, MetaCyc_GD36_204517_MONOMER, MetaCyc_GD36_205507_MONOMER, MetaCyc_GD36_206023_MONOMER, MetaCyc_GD36_206024_MONOMER